biotin biosynthesis I in Latilactobacillus sakei
Subsystem of Latilactobacillus_sakei_ELA214064__testmultiplegenomes_RAST_fbamodel_SEED_model (TheMEMOLab/SalmonMicrobialGenomeAtlas_SMGA), a genome-scale metabolic model of Latilactobacillus sakei. It holds 6 reactions and 5 genes.
The model file names no subsystems; reactions are grouped by the subsystem or pathway that their identifiers have in BiGG, VMH, KEGG or MetaCyc, so a group may be only a fragment of its pathway.

1. 3 oxo glutaryl acp methyl ester synthase (rxn47768_c0)
   Malonyl-acyl-carrierprotein- + Malonyl-acp-methyl-ester <=> CO2 + ACP + 3-Ketoglutaryl-ACP-methyl-ester  (cytosol_0)
   Genes: Latilactobacillus_sakei_ELA214064__testmultiplegenomes.RAST.CDS.1813

2. 3-oxo-glutaryl-[acp] methyl ester reductase (rxn21857_c0), EC 1.1.1.100
   NADPH + H+ + 3-Ketoglutaryl-ACP-methyl-ester <=> NADP + 3-Hydroxyglutaryl-ACP-methyl-ester  (cytosol_0)
   Genes: Latilactobacillus_sakei_ELA214064__testmultiplegenomes.RAST.CDS.1814

3. RXN-11477 (rxn21858_c0), EC 4.2.1.59
   3-Hydroxyglutaryl-ACP-methyl-ester => H2O + Enoylglutaryl-ACP-methyl-esters  (cytosol_0)
   Genes: Latilactobacillus_sakei_ELA214064__testmultiplegenomes.RAST.CDS.1811 or Latilactobacillus_sakei_ELA214064__testmultiplegenomes.RAST.CDS.1818

4. RXN-11478 (rxn21859_c0), EC 1.3.1.10
   NADPH + H+ + Enoylglutaryl-ACP-methyl-esters <=> NADP + Glutaryl-ACP-methyl-esters  (cytosol_0)
   Genes: Latilactobacillus_sakei_ELA214064__testmultiplegenomes.RAST.CDS.1807

5. 3-oxo-pimeloyl-[acp] methyl ester reductase (rxn21861_c0), EC 1.1.1.100
   NADPH + H+ + 3-Ketopimeloyl-ACP-methyl-esters <=> NADP + 3-hydroxypimeloyl-ACP-methyl-esters  (cytosol_0)
   Genes: Latilactobacillus_sakei_ELA214064__testmultiplegenomes.RAST.CDS.1814

6. RXN-11481 (rxn21862_c0), EC 4.2.1.59
   3-hydroxypimeloyl-ACP-methyl-esters => H2O + Enoylpimeloyl-ACP-methyl-esters  (cytosol_0)
   Genes: Latilactobacillus_sakei_ELA214064__testmultiplegenomes.RAST.CDS.1818 or Latilactobacillus_sakei_ELA214064__testmultiplegenomes.RAST.CDS.1811